Linoleic acid metabolism in Mycobacterium sp. (strain MCS)
Subsystem of Path2Models BMID000000140704, a genome-scale metabolic model of Mycobacterium sp. (strain MCS). It holds 1 reaction and 9 genes.
The model assigns no subsystems; reactions are grouped by the KEGG pathway of their KEGG reaction, so a group may be only a fragment of its pathway. Arrows are two-way because the pipeline did not curate directions.

- 2 H2O + gamma-linolenate + an oxidized electron acceptor ⇌ AH2 + linoleate + dioxygen in the intracellular. Linoleoyl-CoA,hydrogen-donor:oxygen oxidoreductase (EC 1.14.19.-, 1.14.19.3), encoded by Mmcs_1359 or MetaCyc_GHQ8_405_MONOMER or MetaCyc_GHQ8_1268_MONOMER or MetaCyc_GHQ8_1368_MONOMER or MetaCyc_GHQ8_2286_MONOMER or MetaCyc_GHQ8_3607_MONOMER or MetaCyc_GHQ8_4172_MONOMER or MetaCyc_GHQ8_4562_MONOMER or MetaCyc_GHQ8_4995_MONOMER.